One subsystem of Path2Models BMID000000140655, a genome-scale metabolic model of Synechococcus sp. (strain CC9311): 7 reactions and 7 genes.
The model assigns no subsystems; reactions are grouped by the KEGG pathway of their KEGG reaction, so a group may be only a fragment of its pathway. Arrows are two-way because the pipeline did not curate directions.

1. R05351, EC 1.1.1.-
   H(+) + NADH(2-) + acetyl-CoA(4-) <=> CoA + oxirane + NAD(+)  (intracellular)
   Genes: sync_0280 or sync_2382

2. trans-3-Chloro-2-propene-1-ol:NAD+ oxidoreductase, EC 1.1.1.1
   H(+) + NADH(2-) + trans-3-Chloroallyl aldehyde <=> 3-chloroprop-2-en-1-ol + NAD(+)  (intracellular)
   Genes: sync_1463 or sync_2669

3. cis-3-chloro-2-propene-1-ol:NAD+ oxidoreductase, EC 1.1.1.1
   H(+) + NADH(2-) + cis-3-Chloroallyl aldehyde <=> cis-3-chloroprop-2-en-1-ol + NAD(+)  (intracellular)
   Genes: sync_1463 or sync_2669

4. Chloroacetaldehyde:NAD+ oxidoreductase, EC 1.2.1.-, 1.2.1.3
   2 H(+) + NADH(2-) + chloroacetate <=> chloroacetaldehyde + H2O + NAD(+)  (intracellular)
   Genes: sync_0566 or sync_2080

5. R05237, EC 1.2.1.3
   H2O + trans-3-Chloroallyl aldehyde <=> 2 H(+) + 3-chloroacrylate  (intracellular)
   Genes: sync_0566 or sync_2080

6. R05238, EC 1.2.1.3
   H2O + cis-3-Chloroallyl aldehyde <=> 2 H(+) + cis-3-Chloroacrylic acid  (intracellular)
   Genes: sync_0566 or sync_2080

7. Chloroacetic acid halidohydrolase, EC 3.8.1.10, 3.8.1.2, 3.8.1.3, 3.8.1.9
   H(+) + glycolate + Cl(-) <=> chloroacetate + H2O  (intracellular)
   Genes: MetaCyc_GIVP_530_MONOMER

Subsystem: Chloroalkane and chloroalkene degradation